Glycosaminoglycan degradation in Propionibacterium acnes ATCC 11828
Subsystem of Path2Models BMID000000142458, a genome-scale metabolic model of Propionibacterium acnes ATCC 11828. It holds 5 reactions and 4 genes.
The model assigns no subsystems; reactions are grouped by the KEGG pathway of their KEGG reaction, so a group may be only a fragment of its pathway. Arrows are two-way because the pipeline did not curate directions.

- H2O + MNXM9283 ⇌ N-Acetylgalactosamine + MNXM9321 in the intracellular. MNXR17586_i (EC 3.2.1.35), encoded by TIIST44_11080. KEGG R07824.
- H2O + MNXM7898 ⇌ MNXM9321 + N-Acetylgalactosamine 4-sulfate in the intracellular. MNXR60523_i (EC 3.2.1.35), encoded by TIIST44_11080. KEGG R07825.
- H2O + MNXM9280 ⇌ N-acetyl-D-galactosamine + MNXM9325 in the intracellular. R07809_c (EC 3.2.1.52), encoded by TIIST44_01915 or TIIST44_04955. KEGG R07809.
- H2O + MNXM7904 ⇌ N-acetyl-D-galactosamine + MNXM9325 in the intracellular. R07810_c (EC 3.2.1.52), encoded by TIIST44_01915 or TIIST44_04955. KEGG R07810.
- H2O + MNXM9339 ⇌ D-glucopyranuronate + MNXM9322 in the intracellular. MNXR17580_i (EC 3.2.1.31), encoded by TIIST44_04510. KEGG R07818.